Citric Acid Cycle in an organism or community that the file does not name
Subsystem of iHeri (maureencarey/paradigm), a genome-scale metabolic model of an organism or community that the file does not name. It holds 4 reactions and 1 gene.
The model file names no subsystems; reactions are grouped by the subsystem or pathway that their identifiers have in BiGG, VMH, KEGG or MetaCyc, so a group may be only a fragment of its pathway.

1. 2-Oxogluterate dehydrogenase, EC 2.3.1.61, 1.2.1.52, 1.8.1.4, 1.2.4.2
   2-Oxoglutarate + Coenzyme A + Nicotinamide adenine dinucleotide => CO2 + Nicotinamide adenine dinucleotide - reduced + Succinyl-CoA  (cytoplasm)
   Genes: A0H76_1461
   Rhea 27789, 27787; KEGG R08549; MetaNetX MNXR95655

2. Fumarase, EC 4.2.1.2
   Fumarate + H2O => L-Malate  (cytoplasm)
   Rhea 12461, 12460; KEGG R01082; MetaNetX MNXR99705

3. Malate oxidase, EC 1.1.5.4
   L-Malate + O2 => Hydrogen peroxide + Oxaloacetate  (cytoplasm)
   Rhea 10512, 10515; KEGG R00360; MetaNetX MNXR101715

4. Malate dehydrogenase, EC 1.1.1.299, 1.1.1.37
   L-Malate + Nicotinamide adenine dinucleotide <=> H+ + Nicotinamide adenine dinucleotide - reduced + Oxaloacetate  (cytoplasm)
   Rhea 21432, 21433; KEGG R00342; MetaNetX MNXR101439